Histidine metabolism in Thermoanaerobacter kivui
Subsystem of KBase model GCF_000763575.1, a genome-scale metabolic model of Thermoanaerobacter kivui. It holds 11 reactions and 11 genes.
The model file names no subsystems; reactions are grouped by the subsystem or pathway that their identifiers have in BiGG, VMH, KEGG or MetaCyc, so a group may be only a fragment of its pathway.

reaction | equation | compartment | EC | gene rule | PMID
rxn02320_c0: 5-Amino-2-oxopentanoate:2-oxoglutarate aminotransferase | 2-Oxoglutarate + L-histidinol-phosphate <=> L-Glutamate + imidazole acetol-phosphate | cytosol | 2.6.1.9 | TKV_RS08965 | -
rxn00789_c0: 1-(5-phospho-D-ribosyl)-ATP:diphosphate phospho-alpha-D-ribosyl-transferase | ATP + PRPP => PPi + H+ + Phosphoribosyl-ATP | cytosol | 2.4.2.17 | TKV_RS08975 or TKV_RS08980 | -
rxn02834_c0: Phosphoribosyl-ATP pyrophosphohydrolase | H2O + Phosphoribosyl-ATP => PPi + 2 H+ + Phosphoribosyl-AMP | cytosol | 3.6.1.31 | TKV_RS08940 | -
rxn02835_c0: 1-(5-phospho-D-ribosyl)-AMP 1,6-hydrolase | H2O + Phosphoribosyl-AMP <=> phosphoribosylformiminoaicar-phosphate | cytosol | 3.5.4.19 | TKV_RS08940 | -
rxn03175_c0: N-(5'-Phospho-D-ribosylformimino)-5-amino-1- (5''-phospho-D-ribosyl)-4-imidazolecarboxamide ketol-isomerase | H+ + phosphoribosylformiminoaicar-phosphate <=> phosphoribulosylformimino-AICAR-phosphate | cytosol | 5.3.1.16 | TKV_RS08950 | -
rxn03135_c0: Imidazole-glycerol-3-phosphate synthase | L-Glutamine + phosphoribulosylformimino-AICAR-phosphate => L-Glutamate + 2 H+ + D-erythro-imidazol-glycerol-phosphate + AICAR | cytosol | 2.4.2.-, 4.1.3.-, 4.3.2.10 | TKV_RS08955 and TKV_RS08945 | -
rxn02473_c0: D-erythro-1-(Imidazol-4-yl)glycerol 3-phosphate hydro-lyase | D-erythro-imidazol-glycerol-phosphate => H2O + imidazole acetol-phosphate | cytosol | 4.2.1.19 | TKV_RS08960 | -
rxn02160_c0: L-Histidinol-phosphate phosphohydrolase | H2O + L-histidinol-phosphate => Phosphate + L-Histidinol | cytosol | 3.1.3.15 | TKV_RS11355 | -
rxn02159_c0: L-Histidinol:NAD+ oxidoreductase | NAD + L-Histidinol <=> NADH + H+ + L-Histidinal | cytosol | 1.1.1.23 | TKV_RS08970 | -
rxn00863_c0: L-Histidinal:NAD+ oxidoreductase | H2O + NAD + L-Histidinal => NADH + 2 H+ + L-Histidine | cytosol | 1.1.1.23 | TKV_RS08970 | -
rxn00867_c0: L-histidine ammonia-lyase (urocanate-forming) | L-Histidine => NH3 + Urocanate | cytosol | 4.3.1.3 | TKV_RS03770 | -